Glycerophospholipid metabolism in Saccharomyces cerevisiae S288C
Subsystem of Model Exported from COBRA Toolbox (hongzhonglu/yeast_GEM_multi_omics_analysis), a genome-scale metabolic model of Saccharomyces cerevisiae S288C. It holds 146 reactions and 24 genes.

1. ethanolamine kinase (r_0368)
   ATP + ethanolamine => ADP + H+ + O-phosphoethanolamine  (cytoplasm)
   Genes: EKI1 or CKI1

2. glycerol-3-phosphate dehydrogenase (NAD) (r_0491)
   dihydroxyacetone phosphate + H+ + NADH => glycerol 3-phosphate + NAD  (cytoplasm)
   Genes: GPD1 or GPD2

3. glycerol-3-phosphate dehydrogenase (NAD) (r_0492)
   dihydroxyacetone phosphate + H+ + NADH => glycerol 3-phosphate + NAD  (cytoplasm)
   Genes: GPD2

4. acyl dhap reductase (16:0), ER membrane (r_2324)
   H+ + NADPH + acylglycerone phosphate (16:0) => NADP(+) + 1-acyl-sn-glycerol 3-phosphate (16:0)  (cytoplasm)
   Genes: AYR1

5. acyl dhap reductase (16:1), ER membrane (r_2325)
   H+ + NADPH + acylglycerone phosphate (16:1) => NADP(+) + 1-acyl-sn-glycerol 3-phosphate (16:1)  (cytoplasm)
   Genes: AYR1

6. acyl dhap reductase (18:0), ER membrane (r_2326)
   H+ + NADPH + acylglycerone phosphate (18:0) => NADP(+) + 1-acyl-sn-glycerol 3-phosphate (18:0)  (cytoplasm)
   Genes: AYR1

7. acyl dhap reductase (18:1), ER membrane (r_2327)
   H+ + NADPH + acylglycerone phosphate (18:1) => NADP(+) + 1-acyl-sn-glycerol 3-phosphate (18:1)  (cytoplasm)
   Genes: AYR1

8. acyl dhap reductase (16:0), lipid particle (r_2328)
   H+ + acylglycerone phosphate (16:0) + NADPH => 1-acyl-sn-glycerol 3-phosphate (16:0) + NADP(+)  (cytoplasm)
   Genes: AYR1

9. acyl dhap reductase (16:1), lipid particle (r_2329)
   H+ + acylglycerone phosphate (16:1) + NADPH => 1-acyl-sn-glycerol 3-phosphate (16:1) + NADP(+)  (cytoplasm)
   Genes: AYR1

10. acyl dhap reductase (18:0), lipid particle (r_2330)
   H+ + acylglycerone phosphate (18:0) + NADPH => 1-acyl-sn-glycerol 3-phosphate (18:0) + NADP(+)  (cytoplasm)
   Genes: AYR1

11. acyl dhap reductase (18:1), lipid particle (r_2331)
   H+ + acylglycerone phosphate (18:1) + NADPH => 1-acyl-sn-glycerol 3-phosphate (18:1) + NADP(+)  (cytoplasm)
   Genes: AYR1

12. CDP-diacylglycerol synthase (1-16:0, 2-16:1), ER membrane (r_2432)
   H+ + phosphatidate (1-16:0, 2-16:1) + CTP <=> diphosphate + CDP-diacylglycerol (1-16:0, 2-16:1)  (cytoplasm)
   Genes: CDS1

13. PS synthase (1-16:0, 2-16:1), ER membrane (r_2446)
   CDP-diacylglycerol (1-16:0, 2-16:1) + L-serine => 2 H+ + CMP + phosphatidyl-L-serine (1-16:0, 2-16:1)  (cytoplasm)
   Genes: CHO1
   Note: model.S(1281,1138) curated (PR #222)

14. CDP-diacylglycerol synthase (1-16:1, 2-16:1), ER membrane (r_2433)
   H+ + phosphatidate (1-16:1, 2-16:1) + CTP <=> diphosphate + CDP-diacylglycerol (1-16:1, 2-16:1)  (cytoplasm)
   Genes: CDS1

15. PS synthase (1-16:1, 2-16:1), ER membrane (r_2447)
   CDP-diacylglycerol (1-16:1, 2-16:1) + L-serine => 2 H+ + CMP + phosphatidyl-L-serine (1-16:1, 2-16:1)  (cytoplasm)
   Genes: CHO1
   Note: model.S(1281,1139) curated (PR #222)

16. CDP-diacylglycerol synthase (1-18:0, 2-16:1), ER membrane (r_2434)
   H+ + phosphatidate (1-18:0, 2-16:1) + CTP <=> diphosphate + CDP-diacylglycerol (1-18:0, 2-16:1)  (cytoplasm)
   Genes: CDS1

17. PS synthase (1-18:0, 2-16:1), ER membrane (r_2448)
   CDP-diacylglycerol (1-18:0, 2-16:1) + L-serine => 2 H+ + CMP + phosphatidyl-L-serine (1-18:0, 2-16:1)  (cytoplasm)
   Genes: CHO1
   Note: model.S(1281,1140) curated (PR #222)

18. CDP-diacylglycerol synthase (1-16:0, 2-18:1), ER membrane (r_2436)
   H+ + phosphatidate (1-16:0, 2-18:1) + CTP <=> diphosphate + CDP-diacylglycerol (1-16:0, 2-18:1)  (cytoplasm)
   Genes: CDS1

19. PS synthase (1-16:0, 2-18:1), ER membrane (r_2450)
   CDP-diacylglycerol (1-16:0, 2-18:1) + L-serine => 2 H+ + CMP + phosphatidyl-L-serine (1-16:0, 2-18:1)  (cytoplasm)
   Genes: CHO1
   Note: model.S(1281,1142) curated (PR #222)

20. CDP-diacylglycerol synthase (1-16:0, 2-16:1), mitochondrial membrane (r_2440)
   phosphatidate (1-16:0, 2-16:1) + CTP + H+ <=> diphosphate + CDP-diacylglycerol (1-16:0, 2-16:1)  (cytoplasm)
   Genes: CDS1

21. CL synthase (1-16:0, 2-16:1, 3-16:1, 4-16:1), mitochondrial membrane (r_2549)
   CDP-diacylglycerol (1-16:0, 2-16:1) + phosphatidylglycerol (1-16:1, 2-16:1) => 2 H+ + CMP + cardiolipin (1-16:0, 2-16:1, 3-16:1, 4-16:1)  (cytoplasm)
   Genes: CRD1
   Note: model.S(1588,1241) curated (PR #222)

22. MLCL (1-16:0, 2-16:1, 4-16:1):PC (1-16:0, 2-16:1) acyltransferase, mitochondrial membrane (r_2716)
   monolysocardiolipin (1-16:0, 2-16:1, 4-16:1) + phosphatidylcholine (1-16:0, 2-16:1) <=> cardiolipin (1-16:0, 2-16:1, 3-16:1, 4-16:1) + 1-acylglycerophosphocholine (16:0)  (cytoplasm)
   Genes: TAZ1

23. MLCL (2-16:1, 3-16:1, 4-16:1):PC (1-16:0, 2-18:1) acyltransferase, mitochondrial membrane (r_2632)
   monolysocardiolipin (2-16:1, 3-16:1, 4-16:1) + phosphatidylcholine (1-16:0, 2-18:1) <=> cardiolipin (1-18:1, 2-16:1, 3-16:1, 4-16:1) + 1-acylglycerophosphocholine (16:0)  (cytoplasm)
   Genes: TAZ1

24. MLCL (1-18:1, 2-16:1, 4-16:1):PC (1-16:0, 2-16:1) acyltransferase, mitochondrial membrane (r_2764)
   monolysocardiolipin (1-18:1, 2-16:1, 4-16:1) + phosphatidylcholine (1-16:0, 2-16:1) <=> cardiolipin (1-18:1, 2-16:1, 3-16:1, 4-16:1) + 1-acylglycerophosphocholine (16:0)  (cytoplasm)
   Genes: TAZ1

25. lysoPC acyltransferase (1-16:0, 2-16:1), mitochondrial membrane (r_2812)
   1-acylglycerophosphocholine (16:0) + palmitoleoyl-CoA(4-) => phosphatidylcholine (1-16:0, 2-16:1) + CoA  (cytoplasm)

26. lysoPC acyltransferase (1-16:0, 2-18:1), mitochondrial membrane (r_2813)
   1-acylglycerophosphocholine (16:0) + oleoyl-CoA => phosphatidylcholine (1-16:0, 2-18:1) + CoA  (cytoplasm)

27. CDP-diacylglycerol synthase (1-18:1, 2-16:1), mitochondrial membrane (r_2443)
   CTP + H+ + phosphatidate (1-18:1, 2-16:1) <=> diphosphate + CDP-diacylglycerol (1-18:1, 2-16:1)  (cytoplasm)
   Genes: CDS1

28. CDP-diacylglycerol synthase (1-16:0, 2-18:1), mitochondrial membrane (r_2444)
   CTP + H+ + phosphatidate (1-16:0, 2-18:1) <=> diphosphate + CDP-diacylglycerol (1-16:0, 2-18:1)  (cytoplasm)
   Genes: CDS1

29. CL synthase (1-16:0, 2-18:1, 3-16:1, 4-18:1), mitochondrial membrane (r_2577)
   CDP-diacylglycerol (1-16:0, 2-18:1) + phosphatidylglycerol (1-16:1, 2-18:1) => 2 H+ + CMP + cardiolipin (1-16:0, 2-18:1, 3-16:1, 4-18:1)  (cytoplasm)
   Genes: CRD1
   Note: model.S(1588,1269) curated (PR #222)

30. MLCL (1-16:0, 2-18:1, 4-18:1):PC (1-16:1, 2-16:1) acyltransferase, mitochondrial membrane (r_2789)
   monolysocardiolipin (1-16:0, 2-18:1, 4-18:1) + phosphatidylcholine (1-16:1, 2-16:1) <=> cardiolipin (1-16:0, 2-18:1, 3-16:1, 4-18:1) + 1-acylglycerophosphocholine (16:1)  (cytoplasm)
   Genes: TAZ1

31. MLCL (1-16:1, 2-16:1, 4-16:1):PC (1-16:1, 2-16:1) acyltransferase, mitochondrial membrane (r_2733)
   monolysocardiolipin (1-16:1, 2-16:1, 4-16:1) + phosphatidylcholine (1-16:1, 2-16:1) <=> cardiolipin (1-16:1, 2-16:1, 3-16:1, 4-16:1) + 1-acylglycerophosphocholine (16:1)  (cytoplasm)
   Genes: TAZ1

32. MLCL (2-16:1, 3-16:1, 4-16:1):PC (1-18:1, 2-16:1) acyltransferase, mitochondrial membrane (r_2631)
   monolysocardiolipin (2-16:1, 3-16:1, 4-16:1) + phosphatidylcholine (1-18:1, 2-16:1) <=> cardiolipin (1-16:1, 2-16:1, 3-16:1, 4-16:1) + 1-acylglycerophosphocholine (18:1)  (cytoplasm)
   Genes: TAZ1

33. MLCL (2-16:1, 3-16:0, 4-16:1):PC (1-18:1, 2-18:1) acyltransferase, mitochondrial membrane (r_2627)
   monolysocardiolipin (2-16:1, 3-16:0, 4-16:1) + phosphatidylcholine (1-18:1, 2-18:1) <=> cardiolipin (1-18:1, 2-16:1, 3-16:0, 4-16:1) + 1-acylglycerophosphocholine (18:1)  (cytoplasm)
   Genes: TAZ1

34. MLCL (1-18:0, 2-16:1, 4-18:1):PC (1-18:1, 2-16:1) acyltransferase, mitochondrial membrane (r_2759)
   monolysocardiolipin (1-18:0, 2-16:1, 4-18:1) + phosphatidylcholine (1-18:1, 2-16:1) <=> cardiolipin (1-18:0, 2-16:1, 3-16:1, 4-18:1) + 1-acylglycerophosphocholine (18:1)  (cytoplasm)
   Genes: TAZ1

35. MLCL (1-16:1, 2-18:1, 4-16:1):PC (1-18:1, 2-18:1) acyltransferase, mitochondrial membrane (r_2803)
   monolysocardiolipin (1-16:1, 2-18:1, 4-16:1) + phosphatidylcholine (1-18:1, 2-18:1) <=> cardiolipin (1-16:1, 2-18:1, 3-18:1, 4-16:1) + 1-acylglycerophosphocholine (18:1)  (cytoplasm)
   Genes: TAZ1

36. lysoPC acyltransferase (1-18:1, 2-16:1), mitochondrial membrane (r_2818)
   1-acylglycerophosphocholine (18:1) + palmitoleoyl-CoA(4-) => phosphatidylcholine (1-18:1, 2-16:1) + CoA  (cytoplasm)

37. lysoPC acyltransferase (1-18:1, 2-18:1), mitochondrial membrane (r_2819)
   1-acylglycerophosphocholine (18:1) + oleoyl-CoA => phosphatidylcholine (1-18:1, 2-18:1) + CoA  (cytoplasm)

38. MLCL (1-16:1, 2-16:1, 4-16:1):PC (1-16:1, 2-18:1) acyltransferase, mitochondrial membrane (r_2737)
   monolysocardiolipin (1-16:1, 2-16:1, 4-16:1) + phosphatidylcholine (1-16:1, 2-18:1) <=> cardiolipin (1-16:1, 2-16:1, 3-18:1, 4-16:1) + 1-acylglycerophosphocholine (16:1)  (cytoplasm)
   Genes: TAZ1

39. lysoPC acyltransferase (1-16:1, 2-16:1), mitochondrial membrane (r_2814)
   1-acylglycerophosphocholine (16:1) + palmitoleoyl-CoA(4-) => phosphatidylcholine (1-16:1, 2-16:1) + CoA  (cytoplasm)

40. lysoPC acyltransferase (1-16:1, 2-18:1), mitochondrial membrane (r_2815)
   1-acylglycerophosphocholine (16:1) + oleoyl-CoA => phosphatidylcholine (1-16:1, 2-18:1) + CoA  (cytoplasm)

41. PS synthase (1-18:1, 2-16:1), ER membrane (r_2449)
   CDP-diacylglycerol (1-18:1, 2-16:1) + L-serine => 2 H+ + CMP + phosphatidyl-L-serine (1-18:1, 2-16:1)  (cytoplasm)
   Genes: CHO1
   Note: model.S(1281,1141) curated (PR #222)

42. PS synthase (1-16:1, 2-18:1), ER membrane (r_2451)
   CDP-diacylglycerol (1-16:1, 2-18:1) + L-serine => 2 H+ + CMP + phosphatidyl-L-serine (1-16:1, 2-18:1)  (cytoplasm)
   Genes: CHO1
   Note: model.S(1281,1143) curated (PR #222)

43. PS synthase (1-18:0, 2-18:1), ER membrane (r_2452)
   CDP-diacylglycerol (1-18:0, 2-18:1) + L-serine => 2 H+ + CMP + phosphatidyl-L-serine (1-18:0, 2-18:1)  (cytoplasm)
   Genes: CHO1
   Note: model.S(1281,1144) curated (PR #222)

44. PS synthase (1-18:1, 2-18:1), ER membrane (r_2453)
   CDP-diacylglycerol (1-18:1, 2-18:1) + L-serine => 2 H+ + CMP + phosphatidyl-L-serine (1-18:1, 2-18:1)  (cytoplasm)
   Genes: CHO1
   Note: model.S(1281,1145) curated (PR #222)

45. lysoPI acyltransferase (1-18:0, 2-16:1), ER membrane (r_2462)
   stearoyl-CoA + sn-2-acyl-1-lysophosphatidylinositol (16:1) <=> CoA + 1-phosphatidyl-1D-myo-inositol (1-18:0, 2-16:1)  (cytoplasm)
   Genes: CST26

46. lysoPI acyltransferase (1-18:0, 2-18:1), ER membrane (r_2463)
   stearoyl-CoA + sn-2-acyl-1-lysophosphatidylinositol (18:1) <=> CoA + 1-phosphatidyl-1D-myo-inositol (1-18:0, 2-18:1)  (cytoplasm)
   Genes: CST26

47. PS decarboxylase (1-16:0, 2-16:1), mitochondrial membrane (r_2464)
   phosphatidyl-L-serine (1-16:0, 2-16:1) => CO2 + phosphatidylethanolamine (1-16:0, 2-16:1)  (cytoplasm)
   Genes: PSD1
   Note: model.S(1588,1156) curated (PR #222)

48. PS decarboxylase (1-16:1, 2-16:1), mitochondrial membrane (r_2465)
   phosphatidyl-L-serine (1-16:1, 2-16:1) => CO2 + phosphatidylethanolamine (1-16:1, 2-16:1)  (cytoplasm)
   Genes: PSD1
   Note: model.S(1588,1157) curated (PR #222)

49. PS decarboxylase (1-18:0, 2-16:1), mitochondrial membrane (r_2466)
   phosphatidyl-L-serine (1-18:0, 2-16:1) => CO2 + phosphatidylethanolamine (1-18:0, 2-16:1)  (cytoplasm)
   Genes: PSD1
   Note: model.S(1588,1158) curated (PR #222)

50. PS decarboxylase (1-16:0, 2-18:1), mitochondrial membrane (r_2468)
   phosphatidyl-L-serine (1-16:0, 2-18:1) => CO2 + phosphatidylethanolamine (1-16:0, 2-18:1)  (cytoplasm)
   Genes: PSD1
   Note: model.S(1588,1160) curated (PR #222)

51. ethanolaminephosphotransferase (1-16:0, 2-16:1), ER membrane (r_2520)
   diglyceride (1-16:0, 2-16:1) + CDP-ethanolamine => H+ + CMP + phosphatidylethanolamine (1-16:0, 2-16:1)  (cytoplasm)
   Genes: EPT1

52. PE methyltransferase (1-16:0, 2-16:1), ER membrane (r_2488)
   phosphatidylethanolamine (1-16:0, 2-16:1) + S-adenosyl-L-methionine => H+ + S-adenosyl-L-homocysteine + phosphatidyl-N-methylethanolamine (1-16:0, 2-16:1)  (cytoplasm)
   Genes: CHO2 or OPI3

53. phosphatidyl-N-methylethanolamine methyltransferase (1-16:0, 2-16:1), ER membrane (r_2496)
   S-adenosyl-L-methionine + phosphatidyl-N-methylethanolamine (1-16:0, 2-16:1) => H+ + S-adenosyl-L-homocysteine + phosphatidyl-N,N-dimethylethanolamine (1-16:0, 2-16:1)  (cytoplasm)
   Genes: OPI3

54. phosphatidyl-N,N-dimethylethanolamine methyltransferase (1-16:0, 2-16:1), ER membrane (r_2504)
   S-adenosyl-L-methionine + phosphatidyl-N,N-dimethylethanolamine (1-16:0, 2-16:1) => H+ + S-adenosyl-L-homocysteine + phosphatidylcholine (1-16:0, 2-16:1)  (cytoplasm)
   Genes: OPI3

55. ethanolaminephosphotransferase (1-16:1, 2-16:1), ER membrane (r_2521)
   diglyceride (1-16:1, 2-16:1) + CDP-ethanolamine => H+ + CMP + phosphatidylethanolamine (1-16:1, 2-16:1)  (cytoplasm)
   Genes: EPT1

56. PE methyltransferase (1-16:1, 2-16:1), ER membrane (r_2489)
   S-adenosyl-L-methionine + phosphatidylethanolamine (1-16:1, 2-16:1) => H+ + S-adenosyl-L-homocysteine + phosphatidyl-N-methylethanolamine (1-16:1, 2-16:1)  (cytoplasm)
   Genes: CHO2 or OPI3

57. phosphatidyl-N-methylethanolamine methyltransferase (1-16:1, 2-16:1), ER membrane (r_2497)
   S-adenosyl-L-methionine + phosphatidyl-N-methylethanolamine (1-16:1, 2-16:1) => H+ + S-adenosyl-L-homocysteine + phosphatidyl-N,N-dimethylethanolamine (1-16:1, 2-16:1)  (cytoplasm)
   Genes: OPI3

58. phosphatidyl-N,N-dimethylethanolamine methyltransferase (1-16:1, 2-16:1), ER membrane (r_2505)
   S-adenosyl-L-methionine + phosphatidyl-N,N-dimethylethanolamine (1-16:1, 2-16:1) => H+ + S-adenosyl-L-homocysteine + phosphatidylcholine (1-16:1, 2-16:1)  (cytoplasm)
   Genes: OPI3

59. ethanolaminephosphotransferase (1-18:0, 2-16:1), ER membrane (r_2522)
   diglyceride (1-18:0, 2-16:1) + CDP-ethanolamine => H+ + CMP + phosphatidylethanolamine (1-18:0, 2-16:1)  (cytoplasm)
   Genes: EPT1

60. PE methyltransferase (1-18:0, 2-16:1), ER membrane (r_2490)
   S-adenosyl-L-methionine + phosphatidylethanolamine (1-18:0, 2-16:1) => H+ + S-adenosyl-L-homocysteine + phosphatidyl-N-methylethanolamine (1-18:0, 2-16:1)  (cytoplasm)
   Genes: CHO2 or OPI3

61. phosphatidyl-N-methylethanolamine methyltransferase (1-18:0, 2-16:1), ER membrane (r_2498)
   S-adenosyl-L-methionine + phosphatidyl-N-methylethanolamine (1-18:0, 2-16:1) => H+ + S-adenosyl-L-homocysteine + phosphatidyl-N,N-dimethylethanolamine (1-18:0, 2-16:1)  (cytoplasm)
   Genes: OPI3

62. phosphatidyl-N,N-dimethylethanolamine methyltransferase (1-18:0, 2-16:1), ER membrane (r_2506)
   S-adenosyl-L-methionine + phosphatidyl-N,N-dimethylethanolamine (1-18:0, 2-16:1) => H+ + S-adenosyl-L-homocysteine + phosphatidylcholine (1-18:0, 2-16:1)  (cytoplasm)
   Genes: OPI3

63. ethanolaminephosphotransferase (1-18:1, 2-16:1), ER membrane (r_2523)
   diglyceride (1-18:1, 2-16:1) + CDP-ethanolamine => H+ + CMP + phosphatidylethanolamine (1-18:1, 2-16:1)  (cytoplasm)
   Genes: EPT1

64. PE methyltransferase (1-18:1, 2-16:1), ER membrane (r_2491)
   S-adenosyl-L-methionine + phosphatidylethanolamine (1-18:1, 2-16:1) => H+ + S-adenosyl-L-homocysteine + phosphatidyl-N-methylethanolamine (1-18:1, 2-16:1)  (cytoplasm)
   Genes: CHO2 or OPI3

65. phosphatidyl-N-methylethanolamine methyltransferase (1-18:1, 2-16:1), ER membrane (r_2499)
   S-adenosyl-L-methionine + phosphatidyl-N-methylethanolamine (1-18:1, 2-16:1) => H+ + S-adenosyl-L-homocysteine + phosphatidyl-N,N-dimethylethanolamine (1-18:1, 2-16:1)  (cytoplasm)
   Genes: OPI3

66. phosphatidyl-N,N-dimethylethanolamine methyltransferase (1-18:1, 2-16:1), ER membrane (r_2507)
   S-adenosyl-L-methionine + phosphatidyl-N,N-dimethylethanolamine (1-18:1, 2-16:1) => H+ + S-adenosyl-L-homocysteine + phosphatidylcholine (1-18:1, 2-16:1)  (cytoplasm)
   Genes: OPI3

67. ethanolaminephosphotransferase (1-16:0, 2-18:1), ER membrane (r_2524)
   diglyceride (1-16:0, 2-18:1) + CDP-ethanolamine => H+ + CMP + phosphatidylethanolamine (1-16:0, 2-18:1)  (cytoplasm)
   Genes: EPT1

68. PE methyltransferase (1-16:0, 2-18:1), ER membrane (r_2492)
   S-adenosyl-L-methionine + phosphatidylethanolamine (1-16:0, 2-18:1) => H+ + S-adenosyl-L-homocysteine + phosphatidyl-N-methylethanolamine (1-16:0, 2-18:1)  (cytoplasm)
   Genes: CHO2 or OPI3

69. phosphatidyl-N-methylethanolamine methyltransferase (1-16:0, 2-18:1), ER membrane (r_2500)
   S-adenosyl-L-methionine + phosphatidyl-N-methylethanolamine (1-16:0, 2-18:1) => H+ + S-adenosyl-L-homocysteine + phosphatidyl-N,N-dimethylethanolamine (1-16:0, 2-18:1)  (cytoplasm)
   Genes: OPI3

70. phosphatidyl-N,N-dimethylethanolamine methyltransferase (1-16:0, 2-18:1), ER membrane (r_2508)
   S-adenosyl-L-methionine + phosphatidyl-N,N-dimethylethanolamine (1-16:0, 2-18:1) => H+ + S-adenosyl-L-homocysteine + phosphatidylcholine (1-16:0, 2-18:1)  (cytoplasm)
   Genes: OPI3

71. ethanolaminephosphotransferase (1-16:1, 2-18:1), ER membrane (r_2525)
   diglyceride (1-16:1, 2-18:1) + CDP-ethanolamine => H+ + CMP + phosphatidylethanolamine (1-16:1, 2-18:1)  (cytoplasm)
   Genes: EPT1

72. PE methyltransferase (1-16:1, 2-18:1), ER membrane (r_2493)
   S-adenosyl-L-methionine + phosphatidylethanolamine (1-16:1, 2-18:1) => H+ + S-adenosyl-L-homocysteine + phosphatidyl-N-methylethanolamine (1-16:1, 2-18:1)  (cytoplasm)
   Genes: CHO2 or OPI3

73. phosphatidyl-N-methylethanolamine methyltransferase (1-16:1, 2-18:1), ER membrane (r_2501)
   S-adenosyl-L-methionine + phosphatidyl-N-methylethanolamine (1-16:1, 2-18:1) => H+ + S-adenosyl-L-homocysteine + phosphatidyl-N,N-dimethylethanolamine (1-16:1, 2-18:1)  (cytoplasm)
   Genes: OPI3

74. phosphatidyl-N,N-dimethylethanolamine methyltransferase (1-16:1, 2-18:1), ER membrane (r_2509)
   S-adenosyl-L-methionine + phosphatidyl-N,N-dimethylethanolamine (1-16:1, 2-18:1) => H+ + S-adenosyl-L-homocysteine + phosphatidylcholine (1-16:1, 2-18:1)  (cytoplasm)
   Genes: OPI3

75. ethanolaminephosphotransferase (1-18:0, 2-18:1), ER membrane (r_2526)
   diglyceride (1-18:0, 2-18:1) + CDP-ethanolamine => H+ + CMP + phosphatidylethanolamine (1-18:0, 2-18:1)  (cytoplasm)
   Genes: EPT1

76. PE methyltransferase (1-18:0, 2-18:1), ER membrane (r_2494)
   S-adenosyl-L-methionine + phosphatidylethanolamine (1-18:0, 2-18:1) => H+ + S-adenosyl-L-homocysteine + phosphatidyl-N-methylethanolamine (1-18:0, 2-18:1)  (cytoplasm)
   Genes: CHO2 or OPI3

77. phosphatidyl-N-methylethanolamine methyltransferase (1-18:0, 2-18:1), ER membrane (r_2502)
   S-adenosyl-L-methionine + phosphatidyl-N-methylethanolamine (1-18:0, 2-18:1) => H+ + S-adenosyl-L-homocysteine + phosphatidyl-N,N-dimethylethanolamine (1-18:0, 2-18:1)  (cytoplasm)
   Genes: OPI3

78. phosphatidyl-N,N-dimethylethanolamine methyltransferase (1-18:0, 2-18:1), ER membrane (r_2510)
   S-adenosyl-L-methionine + phosphatidyl-N,N-dimethylethanolamine (1-18:0, 2-18:1) => H+ + S-adenosyl-L-homocysteine + phosphatidylcholine (1-18:0, 2-18:1)  (cytoplasm)
   Genes: OPI3

79. ethanolaminephosphotransferase (1-18:1, 2-18:1), ER membrane (r_2527)
   diglyceride (1-18:1, 2-18:1) + CDP-ethanolamine => H+ + CMP + phosphatidylethanolamine (1-18:1, 2-18:1)  (cytoplasm)
   Genes: EPT1

80. PE methyltransferase (1-18:1, 2-18:1), ER membrane (r_2495)
   S-adenosyl-L-methionine + phosphatidylethanolamine (1-18:1, 2-18:1) => H+ + S-adenosyl-L-homocysteine + phosphatidyl-N-methylethanolamine (1-18:1, 2-18:1)  (cytoplasm)
   Genes: CHO2 or OPI3

81. phosphatidyl-N-methylethanolamine methyltransferase (1-18:1, 2-18:1), ER membrane (r_2503)
   S-adenosyl-L-methionine + phosphatidyl-N-methylethanolamine (1-18:1, 2-18:1) => H+ + S-adenosyl-L-homocysteine + phosphatidyl-N,N-dimethylethanolamine (1-18:1, 2-18:1)  (cytoplasm)
   Genes: OPI3

82. phosphatidyl-N,N-dimethylethanolamine methyltransferase (1-18:1, 2-18:1), ER membrane (r_2511)
   S-adenosyl-L-methionine + phosphatidyl-N,N-dimethylethanolamine (1-18:1, 2-18:1) => H+ + S-adenosyl-L-homocysteine + phosphatidylcholine (1-18:1, 2-18:1)  (cytoplasm)
   Genes: OPI3

83. cholinephosphotransferase (1-16:0, 2-16:1), ER membrane (r_2528)
   diglyceride (1-16:0, 2-16:1) + CDP-choline => H+ + CMP + phosphatidylcholine (1-16:0, 2-16:1)  (cytoplasm)
   Genes: EPT1 or CPT1

84. cholinephosphotransferase (1-16:1, 2-16:1), ER membrane (r_2529)
   diglyceride (1-16:1, 2-16:1) + CDP-choline => H+ + CMP + phosphatidylcholine (1-16:1, 2-16:1)  (cytoplasm)
   Genes: EPT1 or CPT1

85. cholinephosphotransferase (1-18:0, 2-16:1), ER membrane (r_2530)
   diglyceride (1-18:0, 2-16:1) + CDP-choline => H+ + CMP + phosphatidylcholine (1-18:0, 2-16:1)  (cytoplasm)
   Genes: EPT1 or CPT1

86. cholinephosphotransferase (1-18:1, 2-16:1), ER membrane (r_2531)
   diglyceride (1-18:1, 2-16:1) + CDP-choline => H+ + CMP + phosphatidylcholine (1-18:1, 2-16:1)  (cytoplasm)
   Genes: EPT1 or CPT1

87. cholinephosphotransferase (1-16:0, 2-18:1), ER membrane (r_2532)
   diglyceride (1-16:0, 2-18:1) + CDP-choline => H+ + CMP + phosphatidylcholine (1-16:0, 2-18:1)  (cytoplasm)
   Genes: EPT1 or CPT1

88. cholinephosphotransferase (1-16:1, 2-18:1), ER membrane (r_2533)
   diglyceride (1-16:1, 2-18:1) + CDP-choline => H+ + CMP + phosphatidylcholine (1-16:1, 2-18:1)  (cytoplasm)
   Genes: EPT1 or CPT1

89. cholinephosphotransferase (1-18:0, 2-18:1), ER membrane (r_2534)
   diglyceride (1-18:0, 2-18:1) + CDP-choline => H+ + CMP + phosphatidylcholine (1-18:0, 2-18:1)  (cytoplasm)
   Genes: EPT1 or CPT1

90. cholinephosphotransferase (1-18:1, 2-18:1), ER membrane (r_2535)
   diglyceride (1-18:1, 2-18:1) + CDP-choline => H+ + CMP + phosphatidylcholine (1-18:1, 2-18:1)  (cytoplasm)
   Genes: EPT1 or CPT1

91. CL synthase (1-18:0, 2-16:1, 3-18:0, 4-16:1), mitochondrial membrane (r_2562)
   CDP-diacylglycerol (1-18:0, 2-16:1) + phosphatidylglycerol (1-18:0, 2-16:1) => 2 H+ + CMP + cardiolipin (1-18:0, 2-16:1, 3-18:0, 4-16:1)  (cytoplasm)
   Genes: CRD1
   Note: model.S(1588,1254) curated (PR #222)

92. CL (1-18:0, 2-16:1, 3-18:0, 4-16:1) phospholipase (1-position), mitochondrial membrane (r_2592)
   H2O + cardiolipin (1-18:0, 2-16:1, 3-18:0, 4-16:1) => H+ + monolysocardiolipin (2-16:1, 3-18:0, 4-16:1) + stearate  (cytoplasm)
   Genes: CLD1

93. CL (1-16:0, 2-16:1, 3-18:0, 4-16:1) phospholipase (1-position), mitochondrial membrane (r_2586)
   H2O + cardiolipin (1-16:0, 2-16:1, 3-18:0, 4-16:1) => H+ + palmitate + monolysocardiolipin (2-16:1, 3-18:0, 4-16:1)  (cytoplasm)
   Genes: CLD1

94. PC phospholipase B (1-18:0, 2-18:1), cell envelope (r_3040)
   H2O + phosphatidylcholine (1-18:0, 2-18:1) => H+ + 1-acylglycerophosphocholine (18:0) + oleate  (cytoplasm)
   Genes: PLB1

95. PE phospholipase B (1-16:0, 2-16:1), cell envelope (r_3046)
   H2O + phosphatidylethanolamine (1-16:0, 2-16:1) => H+ + palmitoleate + 1-acylglycerophosphoethanolamine (16:0)  (cytoplasm)
   Genes: PLB2 or PLB1

96. LPE phospholipase B (16:0), cell envelope (r_3054)
   H2O + 1-acylglycerophosphoethanolamine (16:0) => H+ + palmitate + sn-glycero-3-phosphoethanolamine  (cytoplasm)
   Genes: PLB2 or PLB1

97. PE phospholipase B (1-16:1, 2-16:1), cell envelope (r_3047)
   H2O + phosphatidylethanolamine (1-16:1, 2-16:1) => H+ + palmitoleate + 1-acylglycerophosphoethanolamine (16:1)  (cytoplasm)
   Genes: PLB2 or PLB1

98. LPE phospholipase B (16:1), cell envelope (r_3055)
   H2O + 1-acylglycerophosphoethanolamine (16:1) => H+ + palmitoleate + sn-glycero-3-phosphoethanolamine  (cytoplasm)
   Genes: PLB2 or PLB1

99. PE phospholipase B (1-18:0, 2-16:1), cell envelope (r_3048)
   H2O + phosphatidylethanolamine (1-18:0, 2-16:1) => H+ + palmitoleate + 1-acylglycerophosphoethanolamine (18:0)  (cytoplasm)
   Genes: PLB2 or PLB1

100. LPE phospholipase B (18:0), cell envelope (r_3056)
   H2O + 1-acylglycerophosphoethanolamine (18:0) => H+ + stearate + sn-glycero-3-phosphoethanolamine  (cytoplasm)
   Genes: PLB2 or PLB1

101. PE phospholipase B (1-18:1, 2-16:1), cell envelope (r_3049)
   H2O + phosphatidylethanolamine (1-18:1, 2-16:1) => H+ + palmitoleate + 1-acylglycerophosphoethanolamine (18:1)  (cytoplasm)
   Genes: PLB2 or PLB1

102. LPE phospholipase B (18:1), cell envelope (r_3057)
   H2O + 1-acylglycerophosphoethanolamine (18:1) => H+ + oleate + sn-glycero-3-phosphoethanolamine  (cytoplasm)
   Genes: PLB2 or PLB1

103. PE phospholipase B (1-16:0, 2-18:1), cell envelope (r_3050)
   H2O + phosphatidylethanolamine (1-16:0, 2-18:1) => H+ + oleate + 1-acylglycerophosphoethanolamine (16:0)  (cytoplasm)
   Genes: PLB2 or PLB1

104. PE phospholipase B (1-16:1, 2-18:1), cell envelope (r_3051)
   H2O + phosphatidylethanolamine (1-16:1, 2-18:1) => H+ + oleate + 1-acylglycerophosphoethanolamine (16:1)  (cytoplasm)
   Genes: PLB2 or PLB1

105. PE phospholipase B (1-18:0, 2-18:1), cell envelope (r_3052)
   H2O + phosphatidylethanolamine (1-18:0, 2-18:1) => H+ + oleate + 1-acylglycerophosphoethanolamine (18:0)  (cytoplasm)
   Genes: PLB2 or PLB1

106. PE phospholipase B (1-18:1, 2-18:1), cell envelope (r_3053)
   H2O + phosphatidylethanolamine (1-18:1, 2-18:1) => H+ + oleate + 1-acylglycerophosphoethanolamine (18:1)  (cytoplasm)
   Genes: PLB2 or PLB1

107. PS phospholipase B (1-16:0, 2-16:1), cell envelope (r_3058)
   H2O + phosphatidyl-L-serine (1-16:0, 2-16:1) => H+ + palmitoleate + 1-acylglycerophosphoserine (16:0)  (cytoplasm)
   Genes: PLB2 or PLB3

108. LPS phospholipase B (16:0), cell envelope (r_3066)
   H2O + 1-acylglycerophosphoserine (16:0) => H+ + palmitate + sn-glycero-3-phosphoserine  (cytoplasm)
   Genes: PLB2 or PLB3

109. PS phospholipase B (1-16:1, 2-16:1), cell envelope (r_3059)
   H2O + phosphatidyl-L-serine (1-16:1, 2-16:1) => H+ + palmitoleate + 1-acylglycerophosphoserine (16:1)  (cytoplasm)
   Genes: PLB2 or PLB3

110. LPS phospholipase B (16:1), cell envelope (r_3067)
   H2O + 1-acylglycerophosphoserine (16:1) => H+ + palmitoleate + sn-glycero-3-phosphoserine  (cytoplasm)
   Genes: PLB2 or PLB3

111. PS phospholipase B (1-18:0, 2-16:1), cell envelope (r_3060)
   H2O + phosphatidyl-L-serine (1-18:0, 2-16:1) => H+ + palmitoleate + 1-acylglycerophosphoserine (18:0)  (cytoplasm)
   Genes: PLB2 or PLB3

112. LPS phospholipase B (18:0), cell envelope (r_3068)
   H2O + 1-acylglycerophosphoserine (18:0) => H+ + stearate + sn-glycero-3-phosphoserine  (cytoplasm)
   Genes: PLB2 or PLB3

113. PS phospholipase B (1-18:1, 2-16:1), cell envelope (r_3061)
   H2O + phosphatidyl-L-serine (1-18:1, 2-16:1) => H+ + palmitoleate + 1-acylglycerophosphoserine (18:1)  (cytoplasm)
   Genes: PLB2 or PLB3

114. LPS phospholipase B (18:1), cell envelope (r_3069)
   H2O + 1-acylglycerophosphoserine (18:1) => H+ + oleate + sn-glycero-3-phosphoserine  (cytoplasm)
   Genes: PLB2 or PLB3

115. PS phospholipase B (1-16:0, 2-18:1), cell envelope (r_3062)
   H2O + phosphatidyl-L-serine (1-16:0, 2-18:1) => H+ + oleate + 1-acylglycerophosphoserine (16:0)  (cytoplasm)
   Genes: PLB2 or PLB3

116. PS phospholipase B (1-16:1, 2-18:1), cell envelope (r_3063)
   H2O + phosphatidyl-L-serine (1-16:1, 2-18:1) => H+ + oleate + 1-acylglycerophosphoserine (16:1)  (cytoplasm)
   Genes: PLB2 or PLB3

117. PS phospholipase B (1-18:0, 2-18:1), cell envelope (r_3064)
   H2O + phosphatidyl-L-serine (1-18:0, 2-18:1) => H+ + oleate + 1-acylglycerophosphoserine (18:0)  (cytoplasm)
   Genes: PLB2 or PLB3

118. PS phospholipase B (1-18:1, 2-18:1), cell envelope (r_3065)
   H2O + phosphatidyl-L-serine (1-18:1, 2-18:1) => H+ + oleate + 1-acylglycerophosphoserine (18:1)  (cytoplasm)
   Genes: PLB2 or PLB3

119. PI phospholipase B (1-16:0, 2-16:1), cell envelope (r_3070)
   1-phosphatidyl-1D-myo-inositol (1-16:0, 2-16:1) + H2O => H+ + palmitoleate + 1-acylglycerophosphoinositol (16:0)  (cytoplasm)
   Genes: PLB3

120. LPI phospholipase B (16:0), cell envelope (r_3078)
   H2O + 1-acylglycerophosphoinositol (16:0) => 2 H+ + palmitate + 1-(sn-glycero-3-phospho)-1D-myo-inositol  (cytoplasm)
   Genes: PLB3
   Note: model.S(600,1752) curated (PR #222)

121. PI phospholipase B (1-16:1, 2-16:1), cell envelope (r_3071)
   1-phosphatidyl-1D-myo-inositol (1-16:1, 2-16:1) + H2O => H+ + palmitoleate + 1-acylglycerophosphoinositol (16:1)  (cytoplasm)
   Genes: PLB3

122. LPI phospholipase B (16:1), cell envelope (r_3079)
   H2O + 1-acylglycerophosphoinositol (16:1) => 2 H+ + palmitoleate + 1-(sn-glycero-3-phospho)-1D-myo-inositol  (cytoplasm)
   Genes: PLB3
   Note: model.S(600,1753) curated (PR #222)

123. PI phospholipase B (1-18:0, 2-16:1), cell envelope (r_3072)
   1-phosphatidyl-1D-myo-inositol (1-18:0, 2-16:1) + H2O => H+ + palmitoleate + 1-acylglycerophosphoinositol (18:0)  (cytoplasm)
   Genes: PLB3

124. LPI phospholipase B (18:0), cell envelope (r_3080)
   H2O + 1-acylglycerophosphoinositol (18:0) => 2 H+ + stearate + 1-(sn-glycero-3-phospho)-1D-myo-inositol  (cytoplasm)
   Genes: PLB3
   Note: model.S(600,1754) curated (PR #222)

125. PI phospholipase B (1-18:1, 2-16:1), cell envelope (r_3073)
   1-phosphatidyl-1D-myo-inositol (1-18:1, 2-16:1) + H2O => H+ + palmitoleate + 1-acylglycerophosphoinositol (18:1)  (cytoplasm)
   Genes: PLB3

126. LPI phospholipase B (18:1), cell envelope (r_3081)
   H2O + 1-acylglycerophosphoinositol (18:1) => 2 H+ + oleate + 1-(sn-glycero-3-phospho)-1D-myo-inositol  (cytoplasm)
   Genes: PLB3
   Note: model.S(600,1755) curated (PR #222)

127. PI phospholipase B (1-16:0, 2-18:1), cell envelope (r_3074)
   1-phosphatidyl-1D-myo-inositol (1-16:0, 2-18:1) + H2O => H+ + oleate + 1-acylglycerophosphoinositol (16:0)  (cytoplasm)
   Genes: PLB3

128. PI phospholipase B (1-16:1, 2-18:1), cell envelope (r_3075)
   1-phosphatidyl-1D-myo-inositol (1-16:1, 2-18:1) + H2O => H+ + oleate + 1-acylglycerophosphoinositol (16:1)  (cytoplasm)
   Genes: PLB3

129. PI phospholipase B (1-18:0, 2-18:1), cell envelope (r_3076)
   1-phosphatidyl-1D-myo-inositol (1-18:0, 2-18:1) + H2O => H+ + oleate + 1-acylglycerophosphoinositol (18:0)  (cytoplasm)
   Genes: PLB3

130. PI phospholipase B (1-18:1, 2-18:1), cell envelope (r_3077)
   1-phosphatidyl-1D-myo-inositol (1-18:1, 2-18:1) + H2O => H+ + oleate + 1-acylglycerophosphoinositol (18:1)  (cytoplasm)
   Genes: PLB3

131. PG phospholipase C (1-18:0, 2-16:1), mitochondrial membrane (r_3100)
   H2O + phosphatidylglycerol (1-18:0, 2-16:1) => 2 H+ + glycerol 3-phosphate + diglyceride (1-18:0, 2-16:1)  (cytoplasm)
   Genes: PGC1
   Note: model.S(1588,1774) curated (PR #222)

132. phosphatidylglycerolphosphate synthase (1-16:1, 2-16:1), mitochondrial membrane (r_2537)
   CDP-diacylglycerol (1-16:1, 2-16:1) + glycerol 3-phosphate => CMP + 3-(3-sn-phosphatidyl)-sn-glycerol 1-phosphate (1-16:1, 2-16:1)  (cytoplasm)
   Genes: PGS1
   Note: model.S(1588,1229) curated (PR #222)

133. PGP phosphatase (1-16:1, 2-16:1), mitochondrial membrane (r_2543)
   3-(3-sn-phosphatidyl)-sn-glycerol 1-phosphate (1-16:1, 2-16:1) + H2O => 2 H+ + phosphate + phosphatidylglycerol (1-16:1, 2-16:1)  (cytoplasm)
   Genes: GEP4
   Note: model.S(1588,1235) curated (PR #222)

134. PC phospholipase D (1-16:0, 2-16:1), cell envelope (r_3104)
   H+ + phosphatidylcholine (1-16:0, 2-16:1) + H2O => choline + phosphatidate (1-16:0, 2-16:1)  (cytoplasm)
   Genes: SPO14
   Note: model.S(600,1778) curated (PR #222)

135. PC phospholipase D (1-16:1, 2-16:1), cell envelope (r_3105)
   H+ + H2O + phosphatidylcholine (1-16:1, 2-16:1) => choline + phosphatidate (1-16:1, 2-16:1)  (cytoplasm)
   Genes: SPO14
   Note: model.S(600,1779) curated (PR #222)

136. PC phospholipase D (1-18:0, 2-16:1), cell envelope (r_3106)
   H+ + H2O + phosphatidylcholine (1-18:0, 2-16:1) => choline + phosphatidate (1-18:0, 2-16:1)  (cytoplasm)
   Genes: SPO14
   Note: model.S(600,1780) curated (PR #222)

137. PC phospholipase D (1-18:1, 2-16:1), cell envelope (r_3107)
   H+ + H2O + phosphatidylcholine (1-18:1, 2-16:1) => choline + phosphatidate (1-18:1, 2-16:1)  (cytoplasm)
   Genes: SPO14
   Note: model.S(600,1781) curated (PR #222)

138. PC phospholipase D (1-16:0, 2-18:1), cell envelope (r_3108)
   H+ + H2O + phosphatidylcholine (1-16:0, 2-18:1) => choline + phosphatidate (1-16:0, 2-18:1)  (cytoplasm)
   Genes: SPO14
   Note: model.S(600,1782) curated (PR #222)

139. PC phospholipase D (1-16:1, 2-18:1), cell envelope (r_3109)
   H+ + H2O + phosphatidylcholine (1-16:1, 2-18:1) => choline + phosphatidate (1-16:1, 2-18:1)  (cytoplasm)
   Genes: SPO14
   Note: model.S(600,1783) curated (PR #222)

140. PC phospholipase D (1-18:0, 2-18:1), cell envelope (r_3110)
   H+ + H2O + phosphatidylcholine (1-18:0, 2-18:1) => choline + phosphatidate (1-18:0, 2-18:1)  (cytoplasm)
   Genes: SPO14
   Note: model.S(600,1784) curated (PR #222)

141. PC phospholipase D (1-18:1, 2-18:1), cell envelope (r_3111)
   H+ + H2O + phosphatidylcholine (1-18:1, 2-18:1) => choline + phosphatidate (1-18:1, 2-18:1)  (cytoplasm)
   Genes: SPO14
   Note: model.S(600,1785) curated (PR #222)

142. Putative esterase YMR210W (EC 3.1.1.-) (r_4309)
   H2O + 1-oleoyl-sn-glycerol => glycerol + H+ + oleate  (cytoplasm)
   Genes: MGL2
   Note: added after new annotation (PR #142)

143. CL (1-16:1, 2-16:1, 3-16:0, 4-16:1) phospholipase (3-position), mitochondrial membrane (r_2605)
   H2O + cardiolipin (1-16:1, 2-16:1, 3-16:0, 4-16:1) => H+ + palmitate + monolysocardiolipin (1-16:1, 2-16:1, 4-16:1)  (cytoplasm)
   Genes: CLD1

144. MLCL (2-16:1, 3-16:0, 4-16:1):PC (1-18:0, 2-16:1) acyltransferase, mitochondrial membrane (r_2622)
   monolysocardiolipin (2-16:1, 3-16:0, 4-16:1) + phosphatidylcholine (1-18:0, 2-16:1) <=> cardiolipin (1-16:1, 2-16:1, 3-16:0, 4-16:1) + 1-acylglycerophosphocholine (18:0)  (cytoplasm)
   Genes: TAZ1

145. lysoPC acyltransferase (1-18:0, 2-16:1), mitochondrial membrane (r_2816)
   1-acylglycerophosphocholine (18:0) + palmitoleoyl-CoA(4-) => phosphatidylcholine (1-18:0, 2-16:1) + CoA  (cytoplasm)

146. lysoPC acyltransferase (1-18:0, 2-18:1), mitochondrial membrane (r_2817)
   1-acylglycerophosphocholine (18:0) + oleoyl-CoA => phosphatidylcholine (1-18:0, 2-18:1) + CoA  (cytoplasm)